One subsystem of Lactobacillus kefiranofaciens ZW3 (Tjmoutinho/Lactobacillus), a genome-scale metabolic model of Lactobacillus kefiranofaciens ZW3: 6 reactions and 13 genes.
The model file names no subsystems; reactions are grouped by the subsystem or pathway that their identifiers have in BiGG, VMH, KEGG or MetaCyc, so a group may be only a fragment of its pathway.

1. (S)-2-Methyl-3-oxopropanoyl-CoA:pyruvate carboxyltransferase, EC 2.1.3.1
   Pyruvate + D-methylmalonyl-CoA <-> Oxaloacetate + Propionyl-CoA  (cytosol)
   Genes: 1033837_._3_._peg_._556

2. Malonyl-CoA:pyruvate carboxytransferase, EC 2.1.3.1
   Pyruvate + Malonyl-CoA <-> Acetyl-CoA + Oxaloacetate  (cytosol)
   Genes: 1033837_._3_._peg_._556

3. propanoyl-CoA:phosphate propanoyltransferase, EC 2.3.1.-, 2.3.1.222, 2.3.1.8
   Phosphate + Propionyl-CoA <-> CoA + Propionyl phosphate  (cytosol)
   Genes: 1033837_._3_._peg_._1262

4. ATP:propanoate phosphotransferase, EC 2.7.2.1, 2.7.2.15
   ATP + Propionate <-> ADP + Propionyl phosphate  (cytosol)
   Genes: 1033837_._3_._peg_._1230 or 1033837_._3_._peg_._1552 or 1033837_._3_._peg_._1553 or 1033837_._3_._peg_._1554 or 1033837_._3_._peg_._1555 or 1033837_._3_._peg_._1800 or 1033837_._3_._peg_._497

5. 3-oxopropanoate:NADP+ oxidoreductase (CoA-malonylating), EC 1.2.1.-, 1.2.1.18, 1.2.1.75
   NADP + CoA + 3-Oxopropanoate <-> NADPH + H+ + Malonyl-CoA  (cytosol)
   Genes: 1033837_._3_._peg_._1094

6. 2-Hydroxybutyrate:NAD+ oxidoreductase, EC 1.1.1.27
   NAD + 2-Hydroxybutyrate <-> NADH + H+ + 2-Oxobutyrate  (cytosol)
   Genes: 1033837_._3_._peg_._1044 or 1033837_._3_._peg_._2345 or 1033837_._3_._peg_._480

Subsystem: Propanoate metabolism